A KEGG organism pathway
Organism: Oxyura jamaicensis (ruddy duck) (Eukaryotes > Animals > Birds > Anseriformes)
Derived from the reference map by orthology, which does not show that the pathway is active here.
Only part of this genome's gene assignments is listed here.

Reaction sequence 1 (genes listed for only part of it)
1) 4-Hydroxybenzoate + all-trans-Polyprenyl diphosphate => 4-Hydroxy-3-polyprenylbenzoate. all-trans-Polyprenyl diphosphate + 4-Hydroxybenzoate <=> 4-Hydroxy-3-polyprenylbenzoate + Diphosphate (R05000, EC 2.5.1.39). Catalysed by 4-hydroxybenzoate polyprenyltransferase: COQ2 (118166725).
2) 4-Hydroxy-3-polyprenylbenzoate => 3,4-Dihydroxy-5-polyprenylbenzoate. Reaction R08770.
3) 3,4-Dihydroxy-5-polyprenylbenzoate => 3-Methoxy-4-hydroxy-5-polyprenylbenzoate. 3,4-Dihydroxy-5-polyprenylbenzoate + S-Adenosyl-L-methionine <=> 3-Methoxy-4-hydroxy-5-polyprenylbenzoate + S-Adenosyl-L-homocysteine (R08771, EC 2.1.1.114). Catalysed by polyprenyldihydroxybenzoate methyltransferase / 3-demethylubiquinol 3-O-methyltransferase: COQ3 (118163415).
4) 3-Methoxy-4-hydroxy-5-polyprenylbenzoate => 2-Polyprenyl-6-methoxyphenol. 3-Methoxy-4-hydroxy-5-polyprenylbenzoate <=> 2-Polyprenyl-6-methoxyphenol + CO2 (R08772, EC 4.1.1.130). Catalysed by 4-hydroxy-3-methoxy-5-polyprenylbenzoate decarboxylase: COQ4 (118175253).
5) 2-Polyprenyl-6-methoxyphenol => 2-Methoxy-6-all-trans-polyprenyl-1,4-benzoquinol. Reaction R13426.
6) 2-Methoxy-6-all-trans-polyprenyl-1,4-benzoquinol => 5-Methoxy-2-methyl-3-(all-trans-polyprenyl)benzene-1,4-diol. Reaction R09737.
7) 5-Methoxy-2-methyl-3-(all-trans-polyprenyl)benzene-1,4-diol => 2-Polyprenyl-3-methyl-6-methoxy-1,4-benzoquinone. Reaction R13456.
8) 2-Polyprenyl-3-methyl-6-methoxy-1,4-benzoquinone => 2-Polyprenyl-3-methyl-5-hydroxy-6-methoxy-1,4-benzoquinone. 2-Polyprenyl-3-methyl-6-methoxy-1,4-benzoquinone + NADH + Oxygen <=> 2-Polyprenyl-3-methyl-5-hydroxy-6-methoxy-1,4-benzoquinone + NAD+ + H2O (R13408, EC 1.14.13.253). Catalysed by 3-demethoxyubiquinone 3-hydroxylase (NADH): COQ7 (118174105).
9) 2-Polyprenyl-3-methyl-5-hydroxy-6-methoxy-1,4-benzoquinone => Ubiquinone. 2-Polyprenyl-3-methyl-5-hydroxy-6-methoxy-1,4-benzoquinone + S-Adenosyl-L-methionine <=> Ubiquinone + S-Adenosyl-L-homocysteine (R08781, EC 2.1.1.64). Catalysed by polyprenyldihydroxybenzoate methyltransferase / 3-demethylubiquinol 3-O-methyltransferase: COQ3.

Reaction sequence 2 (genes listed for only part of it)
1) IMP => N6-(1,2-Dicarboxyethyl)-AMP. Reaction R01135.
2) N6-(1,2-Dicarboxyethyl)-AMP => AMP. N6-(1,2-Dicarboxyethyl)-AMP <=> Fumarate + AMP (R01083, EC 4.3.2.2). Catalysed by adenylosuccinate lyase: ADSL (118178643).
3) AMP => ADP. ATP + AMP <=> 2 ADP (R00127, EC 2.7.4.3). Catalysed by adenylate kinase: AK6 (118156193). Alternatively: Nucleoside triphosphate + AMP <=> NDP + ADP (R00333, EC 2.7.4.10). Catalysed by nucleoside-triphosphate--adenylate kinase: AK3 (118155803).
4) ADP => ATP. Reaction R00331.

Reaction sequence 3
1) L-Glutamate => gamma-L-Glutamyl-L-cysteine. ATP + L-Glutamate + L-Cysteine <=> ADP + Orthophosphate + gamma-L-Glutamyl-L-cysteine (R00894, EC 6.3.2.2). Catalysed by glutamate---cysteine ligase catalytic subunit: GCLC (118164243); glutamate---cysteine ligase regulatory subunit: 118156044.
2) gamma-L-Glutamyl-L-cysteine => Glutathione. ATP + gamma-L-Glutamyl-L-cysteine + Glycine <=> ADP + Orthophosphate + Glutathione (R00497, EC 6.3.2.3). Catalysed by glutathione synthase: GSS (118176751).

Reaction sequence 4 (genes listed for only part of it)
1) D-Glucose 1-phosphate => UDP-glucose. UTP + D-Glucose 1-phosphate <=> Diphosphate + UDP-glucose (R00289, EC 2.7.7.9). Catalysed by UTP--glucose-1-phosphate uridylyltransferase: UGP2 (118165364).
2) UDP-glucose => UDP-glucuronate. UDP-glucose + H2O + 2 NAD+ <=> UDP-glucuronate + 2 NADH + 2 H+ (R00286, EC 1.1.1.22). Catalysed by UDPglucose 6-dehydrogenase: UGDH (118165970).
3) UDP-glucuronate => beta-D-Glucuronoside. UDP-glucuronate + ROH <=> UDP + beta-D-Glucuronoside (R01383, EC 2.4.1.17). Catalysed by glucuronosyltransferase: 118169554.
4) beta-D-Glucuronoside => D-Glucuronate. H2O + beta-D-Glucuronoside <=> D-Glucuronate + Alcohol (R01478, EC 3.2.1.31). Catalysed by beta-glucuronidase: GUSB (118176355).
5) D-Glucuronate => L-Gulonate. L-Gulonate + NADP+ <=> D-Glucuronate + NADPH + H+ (R01481, EC 1.1.1.2). Catalysed by alcohol dehydrogenase (NADP+): AKR1A1 (118170476).
6) L-Gulonate => L-Gulono-1,4-lactone. Reaction R02933.
7) L-Gulono-1,4-lactone => Ascorbate. L-Gulono-1,4-lactone + Oxygen <=> L-xylo-Hexulonolactone + Hydrogen peroxide (R03184, EC 1.1.3.8). Catalysed by L-gulonolactone oxidase: 118164861. Then: Ascorbate <=> L-xylo-Hexulonolactone (R00647). Non-enzymatic. Alternatively: L-Gulono-1,4-lactone + Oxygen <=> Ascorbate + Hydrogen peroxide (R10053, EC 1.1.3.8). Catalysed by L-gulonolactone oxidase: 118164861.

Reaction sequence 5 (genes listed for only part of it)
1) L-Glutamate => L-Glutamyl-tRNA(Glu). tRNA(Glu) + L-Glutamate + ATP <=> L-Glutamyl-tRNA(Glu) + Diphosphate + AMP (R05578, EC 6.1.1.17). Catalysed by glutamyl-tRNA synthetase: EARS2 (118174449); bifunctional glutamyl/prolyl-tRNA synthetase: EPRS1 (118163703).
2) L-Glutamyl-tRNA(Glu) => (S)-4-Amino-5-oxopentanoate. Reaction R04109.
3) (S)-4-Amino-5-oxopentanoate => 5-Aminolevulinate. Reaction R02272.
4) 5-Aminolevulinate => Porphobilinogen. 2 5-Aminolevulinate <=> Porphobilinogen + 2 H2O (R00036, EC 4.2.1.24). Catalysed by porphobilinogen synthase: ALAD (118175377).
5) Porphobilinogen => Hydroxymethylbilane. 4 Porphobilinogen + H2O <=> Hydroxymethylbilane + 4 Ammonia (R00084, EC 2.5.1.61). Catalysed by hydroxymethylbilane synthase: HMBS (118177870).
6) Hydroxymethylbilane => Uroporphyrinogen III. Hydroxymethylbilane <=> Uroporphyrinogen III + H2O (R03165, EC 4.2.1.75). Catalysed by uroporphyrinogen-III synthase: UROS (118168812).
7) Uroporphyrinogen III => Coproporphyrinogen III. Uroporphyrinogen III <=> Coproporphyrinogen III + 4 CO2 (R03197, EC 4.1.1.37). Catalysed by uroporphyrinogen decarboxylase: UROD (118170637).
8) Coproporphyrinogen III => Protoporphyrinogen IX. Coproporphyrinogen III + Oxygen <=> Protoporphyrinogen IX + 2 CO2 + 2 H2O (R03220, EC 1.3.3.3). Catalysed by coproporphyrinogen III oxidase: CPOX (118160337).
9) Protoporphyrinogen IX => Protoporphyrin. Reaction R03222 or R09489 or R12605.
10) Protoporphyrin => Heme. Reaction R00310.

Reaction sequence 6 (genes listed for only part of it)
1) UMP <=> UDP. ATP + UMP <=> ADP + UDP (R00158, EC 2.7.4.14). Catalysed by UMP-CMP kinase: CMPK1 (118170758).
2) UDP <=> UTP. Reaction R00156.
3) UTP => CTP. ATP + UTP + Ammonia <=> ADP + Orthophosphate + CTP (R00571, EC 6.3.4.2). Catalysed by CTP synthase: CTPS2 (118171220), CTPS1 (118177620). Alternatively: ATP + UTP + L-Glutamine + H2O <=> ADP + Orthophosphate + CTP + L-Glutamate (R00573, EC 6.3.4.2). Catalysed by CTP synthase: CTPS2, CTPS1.
4) CTP <=> CDP. Reaction R00570.

Reaction sequence 7 (genes listed for only part of it)
1) Pantothenate => D-4'-Phosphopantothenate. ATP + Pantothenate <=> ADP + D-4'-Phosphopantothenate (R03018, EC 2.7.1.33). Catalysed by type II pantothenate kinase: PANK2 (118166649), PANK1 (118169413), PANK3 (118173625).
2) D-4'-Phosphopantothenate => (R)-4'-Phosphopantothenoyl-L-cysteine. ATP + D-4'-Phosphopantothenate + L-Cysteine <=> AMP + Diphosphate + (R)-4'-Phosphopantothenoyl-L-cysteine (R04230, EC 6.3.2.51). Catalysed by phosphopantothenate---cysteine ligase (ATP): PPCS (118177330).
3) (R)-4'-Phosphopantothenoyl-L-cysteine => Pantetheine 4'-phosphate. (R)-4'-Phosphopantothenoyl-L-cysteine <=> Pantetheine 4'-phosphate + CO2 (R03269, EC 4.1.1.36). Catalysed by phosphopantothenoylcysteine decarboxylase: PPCDC (118172289).
4) Pantetheine 4'-phosphate => Dephospho-CoA. Reaction R03035.
5) Dephospho-CoA => CoA. Reaction R00130.

Reaction sequence 8 (genes listed for only part of it)
1) GTP => (8S)-3',8-Cyclo-7,8-dihydroguanosine 5'-triphosphate. Reaction R09394.
2) (8S)-3',8-Cyclo-7,8-dihydroguanosine 5'-triphosphate => Precursor Z. Reaction R11372.
3) Precursor Z => Molybdopterin. Precursor Z + 2 Thiocarboxy-[sulfur-carrier protein] <=> Molybdopterin + 2 Sulfur-carrier protein (R09395, EC 2.8.1.12). Catalysed by molybdopterin synthase catalytic subunit: 118156504.
4) Molybdopterin => Adenylated molybdopterin. ATP + Molybdopterin <=> Diphosphate + Adenylated molybdopterin (R09726, EC 2.7.7.75). Catalysed by gephyrin: GPHN (118167492).
5) Adenylated molybdopterin => Molybdoenzyme molybdenum cofactor. Adenylated molybdopterin + Molybdate <=> Molybdoenzyme molybdenum cofactor + AMP + H2O (R09735, EC 2.10.1.1). Catalysed by gephyrin: GPHN.

Reaction sequence 9 (genes listed for only part of it)
1) Tetrahydrofolate => 5,10-Methylenetetrahydrofolate. 5,10-Methylenetetrahydrofolate + Glycine + H2O <=> Tetrahydrofolate + L-Serine (R00945, EC 2.1.2.1). Catalysed by glycine hydroxymethyltransferase: SHMT2 (118155507), SHMT1 (118174414).
2) 5,10-Methylenetetrahydrofolate <=> 5,10-Methenyltetrahydrofolate. Reaction R01220 or R01218.
3) 5,10-Methenyltetrahydrofolate <=> 10-Formyltetrahydrofolate. Reaction R01655.
4) 10-Formyltetrahydrofolate => Tetrahydrofolate. Tetrahydrofolate + Formate + ATP <=> ADP + Orthophosphate + 10-Formyltetrahydrofolate (R00943, EC 6.3.4.3). Catalysed by monofunctional C1-tetrahydrofolate synthase, mitochondrial: MTHFD1L (118163932).

Reaction sequence 10 (genes listed for only part of it)
1) Octanoyl-[acp] => [Lipoyl-carrier protein E2]-N6-octanoyl-L-lysine. Reaction R12427.
2) [Lipoyl-carrier protein E2]-N6-octanoyl-L-lysine => Enzyme N6-(dihydrolipoyl)lysine. [Lipoyl-carrier protein E2]-N6-octanoyl-L-lysine + [Fe-S] cluster scaffold protein carrying a [4Fe-4S]2+ cluster + 2 S-Adenosyl-L-methionine + 2 Reduced [2Fe-2S] ferredoxin + 8 H+ <=> Enzyme N6-(dihydrolipoyl)lysine + [Fe-S] cluster scaffold protein + 2 Hydrogen sulfide + 4 Fe2+ + 2 L-Methionine + 2 5'-Deoxyadenosine + 2 Oxidized [2Fe-2S] ferredoxin (R12423, EC 2.8.1.8). Catalysed by lipoyl synthase: LIAS (118165956).
3) From the substrate of step 1: Octanoyl-[acp] => [Glycine cleavage system H]-N6-octanoyl-L-lysine. Reaction R12428.
4) [Glycine cleavage system H]-N6-octanoyl-L-lysine => Dihydrolipoylprotein. [Glycine cleavage system H]-N6-octanoyl-L-lysine + [Fe-S] cluster scaffold protein carrying a [4Fe-4S]2+ cluster + 2 S-Adenosyl-L-methionine + 2 Reduced [2Fe-2S] ferredoxin + 8 H+ <=> Dihydrolipoylprotein + [Fe-S] cluster scaffold protein + 2 Hydrogen sulfide + 4 Fe2+ + 2 L-Methionine + 2 5'-Deoxyadenosine + 2 Oxidized [2Fe-2S] ferredoxin (R12424, EC 2.8.1.8). Catalysed by lipoyl synthase: LIAS.

Further reactions
  Malonyl-[acp] methyl ester => 3-Ketoglutaryl-[acp] methyl ester. Malonyl-[acp] methyl ester + Malonyl-[acyl-carrier protein] <=> 3-Ketoglutaryl-[acp] methyl ester + CO2 + Acyl-carrier protein (R10115, EC 2.3.1.179). Catalysed by 3-oxoacyl-[acyl-carrier-protein] synthase II: OXSM (118162772).
  Glutaryl-[acp] methyl ester => 3-Ketopimeloyl-[acp] methyl ester. Glutaryl-[acp] methyl ester + Malonyl-[acyl-carrier protein] <=> 3-Ketopimeloyl-[acp] methyl ester + CO2 + Acyl-carrier protein (R10119, EC 2.3.1.179). Catalysed by 3-oxoacyl-[acyl-carrier-protein] synthase II: OXSM.
  FMN => FAD. ATP + FMN <=> Diphosphate + FAD (R00161, EC 2.7.7.2). Catalysed by FAD synthetase: FLAD1 (118158314).
  L-Tryptophan => L-Formylkynurenine. L-Tryptophan + Oxygen <=> L-Formylkynurenine (R00678, EC 1.13.11.52). Catalysed by indoleamine 2,3-dioxygenase: IDO2 (118177472).
  3-Hydroxy-L-kynurenine => 3-Hydroxyanthranilate. 3-Hydroxy-L-kynurenine + H2O <=> 3-Hydroxyanthranilate + L-Alanine (R02668, EC 3.7.1.3). Catalysed by kynureninase: KYNU (118170127).
  Nicotinate D-ribonucleotide => Deamino-NAD+. ATP + Nicotinate D-ribonucleotide <=> Diphosphate + Deamino-NAD+ (R03005, EC 2.7.7.1, 2.7.7.18). Catalysed by nicotinamide mononucleotide adenylyltransferase: NMNAT2 (118170992), NMNAT3 (118171641), NMNAT1 (118177183).
  Deamino-NAD+ => NAD+. ATP + Deamino-NAD+ + L-Glutamine + H2O <=> AMP + Diphosphate + NAD+ + L-Glutamate (R00257, EC 6.3.5.1). Catalysed by NAD+ synthase (glutamine-hydrolysing): NADSYN1 (118167821).
  D-Mannose 6-phosphate <=> D-Mannose 1-phosphate (R01818, EC 5.4.2.8). Catalysed by phosphomannomutase: 118156918.
  D-Mannose 1-phosphate => GDP-mannose. GTP + D-Mannose 1-phosphate <=> Diphosphate + GDP-mannose (R00885, EC 2.7.7.13). Catalysed by mannose-1-phosphate guanylyltransferase: GMPPA (118169697), GMPPB (118173238).
  Glycine => 5-Aminolevulinate. Succinyl-CoA + Glycine <=> 5-Aminolevulinate + CoA + CO2 (R00830, EC 2.3.1.37). Catalysed by 5-aminolevulinate synthase: ALAS1 (118173166).
  Dihydrofolate <=> Tetrahydrofolate. Tetrahydrofolate + NAD+ <=> Dihydrofolate + NADH + H+ (R00936, EC 1.5.1.3). Catalysed by dihydrofolate reductase: DHFR (118155951).
  Dihydrofolate <=> Tetrahydrofolate. Tetrahydrofolate + NADP+ <=> Dihydrofolate + NADPH + H+ (R00939, EC 1.5.1.3). Catalysed by dihydrofolate reductase: DHFR.
  2-Oxo-3-hydroxy-4-phosphobutanoate <=> O-Phospho-4-hydroxy-L-threonine. O-Phospho-4-hydroxy-L-threonine + 2-Oxoglutarate <=> 2-Oxo-3-hydroxy-4-phosphobutanoate + L-Glutamate (R05085, EC 2.6.1.52). Catalysed by phosphoserine aminotransferase: PSAT1 (118155999).
  L-Glutamine => Carbamoyl phosphate. 2 ATP + L-Glutamine + HCO3- + H2O <=> 2 ADP + Orthophosphate + L-Glutamate + Carbamoyl phosphate (R00575, EC 6.3.5.5). Catalysed by carbamoyl-phosphate synthase / aspartate carbamoyltransferase / dihydroorotase: CAD (118164156).
  Carbamoyl phosphate => N-Carbamoyl-L-aspartate. Carbamoyl phosphate + L-Aspartate <=> Orthophosphate + N-Carbamoyl-L-aspartate (R01397, EC 2.1.3.2). Catalysed by carbamoyl-phosphate synthase / aspartate carbamoyltransferase / dihydroorotase: CAD.
  N-Carbamoyl-L-aspartate => (S)-Dihydroorotate. (S)-Dihydroorotate + H2O <=> N-Carbamoyl-L-aspartate (R01993, EC 3.5.2.3). Catalysed by carbamoyl-phosphate synthase / aspartate carbamoyltransferase / dihydroorotase: CAD.
  Orotate + 5-Phospho-alpha-D-ribose 1-diphosphate => Orotidine 5'-phosphate. Orotidine 5'-phosphate + Diphosphate <=> Orotate + 5-Phospho-alpha-D-ribose 1-diphosphate (R01870, EC 2.4.2.10). Catalysed by uridine monophosphate synthetase: UMPS (118169818).
  Orotidine 5'-phosphate => UMP. Orotidine 5'-phosphate <=> UMP + CO2 (R00965, EC 4.1.1.23). Catalysed by uridine monophosphate synthetase: UMPS.
  L-Valine <=> 3-Methyl-2-oxobutanoic acid. L-Valine + 2-Oxoglutarate <=> 3-Methyl-2-oxobutanoic acid + L-Glutamate (R01214, EC 2.6.1.42). Catalysed by branched-chain amino acid aminotransferase: BCAT1 (118157376).
  3-Aminopropanal => beta-Alanine. 3-Aminopropanal + NAD+ + H2O <=> beta-Alanine + NADH + H+ (R00904, EC 1.2.1.3). Catalysed by aldehyde dehydrogenase (NAD+): ALDH2 (118174761).
  Vitamin K1 epoxide => Phylloquinone. Phylloquinone + Oxidized dithiothreitol + H2O <=> Vitamin K1 epoxide + Dithiothreitol (R03511, EC 1.17.4.4). Catalysed by vitamin-K-epoxide reductase (warfarin-sensitive): VKORC1L1 (118176356).
  Heme => Heme O. Heme + H2O + trans,trans-Farnesyl diphosphate <=> Heme O + Diphosphate (R07411, EC 2.5.1.141). Catalysed by heme o synthase: 118175944.
  7,8-Dihydroneopterin 3'-triphosphate => 6-Pyruvoyltetrahydropterin. 7,8-Dihydroneopterin 3'-triphosphate <=> 6-Pyruvoyltetrahydropterin + Triphosphate (R04286, EC 4.2.3.12). Catalysed by 6-pyruvoyltetrahydropterin/6-carboxytetrahydropterin synthase: PTS (118178028).
  6-Pyruvoyltetrahydropterin => Tetrahydrobiopterin. Tetrahydrobiopterin + 2 NADP+ <=> 6-Pyruvoyltetrahydropterin + 2 NADPH + 2 H+ (R08208, EC 1.1.1.153). Catalysed by sepiapterin reductase: SPR (118166936).
  2,3-Epoxymenaquinone => Menaquinone. 2,3-Epoxymenaquinone + Dithiothreitol <=> Menaquinone + Oxidized dithiothreitol + H2O (R09992, EC 1.17.4.4). Catalysed by vitamin-K-epoxide reductase (warfarin-sensitive): VKORC1L1.
  NAD+ => NADP+. ATP + NAD+ <=> ADP + NADP+ (R00104, EC 2.7.1.23). Catalysed by NAD+ kinase: NADK2 (118155852), NADK (118177021).
  Dihydrofolate <=> Folate. Dihydrofolate + NAD+ <=> Folate + NADH + H+ (R02235, EC 1.5.1.3). Catalysed by dihydrofolate reductase: DHFR.
  Folate => Tetrahydrofolate. Tetrahydrofolate + 2 NAD+ <=> Folate + 2 NADH + 2 H+ (R00937, EC 1.5.1.3). Catalysed by dihydrofolate reductase: DHFR.
  Folate => Tetrahydrofolate. Tetrahydrofolate + 2 NADP+ <=> Folate + 2 NADPH + 2 H+ (R00940, EC 1.5.1.3). Catalysed by dihydrofolate reductase: DHFR.
  Dihydrofolate <=> Folate. Dihydrofolate + NADP+ <=> Folate + NADPH + H+ (R02236, EC 1.5.1.3). Catalysed by dihydrofolate reductase: DHFR.
  Enzyme N6-(dihydrolipoyl)lysine <=> Enzyme N6-(lipoyl)lysine. Enzyme N6-(dihydrolipoyl)lysine + NAD+ <=> Enzyme N6-(lipoyl)lysine + NADH + H+ (R07618, EC 1.8.1.4). Catalysed by dihydrolipoyl dehydrogenase: DLD (118160759).
  beta-Carotene => Retinal. beta-Carotene + Oxygen <=> 2 Retinal (R00032, EC 1.13.11.63). Catalysed by beta-carotene 15,15'-dioxygenase: BCO1 (118172951).
  Pyridoxal <=> Pyridoxal phosphate. Pyridoxal phosphate + H2O <=> Pyridoxal + Orthophosphate (R00173, EC 3.1.3.74). Catalysed by pyridoxal phosphatase: PDXP (118155838); pyridoxal phosphate phosphatase PHOSPHO2: PHOSPHO2 (118157604).
  Pyridoxal <=> Pyridoxal phosphate. ATP + Pyridoxal <=> ADP + Pyridoxal phosphate (R00174, EC 2.7.1.35). Catalysed by pyridoxine kinase: PDXK (118160871).
  Nicotinate => Nicotinate D-ribonucleotide. Nicotinate D-ribonucleotide + Diphosphate + ADP + Orthophosphate <=> Nicotinate + 5-Phospho-alpha-D-ribose 1-diphosphate + ATP + H2O + H+ (R01724, EC 6.3.4.21). Catalysed by nicotinate phosphoribosyltransferase: NAPRT (118163305).
  Pyridoxine <=> Pyridoxine phosphate. ATP + Pyridoxine <=> ADP + Pyridoxine phosphate (R01909, EC 2.7.1.35). Catalysed by pyridoxine kinase: PDXK.
  Pyridoxine <=> Pyridoxine phosphate. Pyridoxine + Orthophosphate <=> Pyridoxine phosphate + H2O (R01911, EC 3.1.3.74). Catalysed by pyridoxal phosphatase: PDXP; pyridoxal phosphate phosphatase PHOSPHO2: PHOSPHO2.
  L-Cysteine => [Enzyme]-S-sulfanylcysteine. [Enzyme]-cysteine + L-Cysteine <=> [Enzyme]-S-sulfanylcysteine + L-Alanine (R07460, EC 2.8.1.7). Catalysed by cysteine desulfurase: NFS1 (118176774).
  7,8-Dihydrobiopterin => Tetrahydrobiopterin. Tetrahydrobiopterin + NADP+ <=> 7,8-Dihydrobiopterin + NADPH + H+ (R11765, EC 1.5.1.3). Catalysed by dihydrofolate reductase: DHFR.
  THF-polyglutamate => Tetrahydrofolate. THF-polyglutamate + (n-1) H2O <=> Tetrahydrofolate + (n-1) L-Glutamate (R04242, EC 3.4.19.9). Catalysed by gamma-glutamyl hydrolase: GGH (118162416).

The pathway described above: Biosynthesis of cofactors - Oxyura jamaicensis (ruddy duck)
KEGG pathway oja01240
Class: Pathway map

Modules complete in this genome
  Ubiquinone biosynthesis, eukaryotes, 4-hydroxybenzoate + polyprenyl-PP => ubiquinone (M00128)
  Adenine ribonucleotide biosynthesis, IMP => ADP,ATP (M00049)
  Glutathione biosynthesis, glutamate => glutathione (M00118)
